SRR9222191.asm1 (Gibbons-Lab/2021_microbiome_course_data): Secondary transporters
Organism: an organism or community that the file does not name
12 reactions and 14 genes.
The model file names no subsystems; reactions are grouped by the subsystem or pathway that their identifiers have in BiGG, VMH, KEGG or MetaCyc, so a group may be only a fragment of its pathway.

- 4-aminobenzoate-glutamate [extracellular space] + H+ [extracellular space] -> 4-aminobenzoate-glutamate [cytosol] + H+ [cytosol]. ABG4t2, encoded by k79_73_35 or k79_74_14.
- Calcium [cytosol] + Sodium [extracellular space] <-> Calcium [extracellular space] + Sodium [cytosol]. CAt6, encoded by k79_60_63.
- Cellobiose [extracellular space] + H+ [extracellular space] -> Cellobiose [cytosol] + H+ [cytosol]. CELBt2, encoded by k79_68_74.
- 2-Dehydro-3-deoxy-D-gluconate [extracellular space] + H+ [extracellular space] -> 2-Dehydro-3-deoxy-D-gluconate [cytosol] + H+ [cytosol]. 2-dehydro-3-deoxy-D-gluconate transport via proton symport, reversible, encoded by k79_132_14.
- Beta D-Galactose [extracellular space] + H+ [extracellular space] -> Beta D-Galactose [cytosol] + H+ [cytosol]. GALt2_3, encoded by k79_68_74.
- Alpha D-glucose [extracellular space] + H+ [extracellular space] -> Alpha D-glucose [cytosol] + H+ [cytosol]. GLCAt2, encoded by k79_68_74.
- H+ [extracellular space] + L-Malate [cytosol] -> H+ [cytosol] + L-Malate [extracellular space]. MALt3r, encoded by k79_33_15 or k79_51_2.
- H+ [extracellular space] + Sodium [extracellular space] -> H+ [cytosol] + Sodium [cytosol]. NAt6, encoded by k79_22_65 or k79_74_64.
- H+ [extracellular space] + D-Sorbitol [extracellular space] -> H+ [cytosol] + D-Sorbitol [cytosol]. D sorbitol transport in via proton symport, encoded by k79_47_110 or k79_68_74.
- Uracil [extracellular space] + Xanthine [extracellular space] -> Uracil [cytosol] + Xanthine [cytosol]. XANt3, encoded by k79_60_68.
- L-Aspartate [extracellular space] + Sodium [extracellular space] -> L-Aspartate [cytosol] + Sodium [cytosol]. Major Facilitator(MFS) TCDB:2.A.18.6.3, encoded by k79_104_70 or k79_74_55.
- Sodium [extracellular space] + Phosphate [extracellular space] -> Sodium [cytosol] + Phosphate [cytosol]. Major Facilitator(MFS) TCDB:2.A.1.14.6, encoded by k79_17_30.

Genes: k79_73_35, k79_74_14, k79_60_63, k79_68_74, k79_132_14, k79_33_15, k79_51_2, k79_22_65, k79_74_64, k79_47_110, k79_60_68, k79_104_70, k79_74_55, k79_17_30